Murein Recycling in Mycoplasmoides genitalium G37
Subsystem of mgen (cdanielmachado/carveme), a genome-scale metabolic model of Mycoplasmoides genitalium G37. It holds 3 reactions and 1 gene.
The model file names no subsystems; reactions are grouped by the subsystem or pathway that their identifiers have in BiGG, VMH, KEGG or MetaCyc, so a group may be only a fragment of its pathway.

1. Tripeptide (LalaDgluMdap) transport via ABC system (periplasm) (3PEPTabcpp)
   L-alanine-D-glutamate-meso-2,6-diaminoheptanedioate [periplasm] + ATP [cytosol] + H2O [cytosol] → L-alanine-D-glutamate-meso-2,6-diaminoheptanedioate [cytosol] + ADP [cytosol] + H+ [cytosol] + Phosphate [cytosol]

2. UDP-N-acetylmuramate:L-alanyl-gamma-D-glutamyl-meso-diaminopimelate ligase (UM3PL)
   L-alanine-D-glutamate-meso-2,6-diaminoheptanedioate + ATP + UDP-N-acetylmuramate → ADP + H+ + Phosphate + UDP-N-acetylmuramoyl-L-alanyl-D-gamma-glutamyl-meso-2,6-diaminopimelate  (cytosol)

3. L-alanyl-gamma-L-glutamate peptidase (LALGP), EC 3.4.13.18
   L-alanine-L-glutamate + H2O → L-Alanine + L-Glutamate  (cytosol)
   Genes: MG391